A KEGG organism pathway
Organism: Bicyclus anynana (squinting bush brown) (Eukaryotes > Animals > Insects > Lepidoptera)
Projected from a reference pathway through KEGG orthologs, so not all of it need apply to this organism.

[Reaction sequence 1]
1) beta-D-Glucose 6-phosphate <=> D-Glucono-1,5-lactone 6-phosphate. beta-D-Glucose 6-phosphate + NADP+ <=> D-Glucono-1,5-lactone 6-phosphate + NADPH + H+ (R02736, EC 1.1.1.363, 1.1.1.49). Catalysed by glucose-6-phosphate 1-dehydrogenase: Zw (112047407). Alternatively: beta-D-Glucose 6-phosphate + NAD+ <=> D-Glucono-1,5-lactone 6-phosphate + NADH + H+ (R10907, EC 1.1.1.363). Catalysed by glucose-6-phosphate 1-dehydrogenase: Zw.
2) D-Glucono-1,5-lactone 6-phosphate <=> 6-Phospho-D-gluconate. D-Glucono-1,5-lactone 6-phosphate + H2O <=> 6-Phospho-D-gluconate (R02035, EC 3.1.1.31). Catalysed by 6-phosphogluconolactonase: 6pgl (112053597).
3) 6-Phospho-D-gluconate <=> D-Ribulose 5-phosphate. 6-Phospho-D-gluconate + NADP+ <=> D-Ribulose 5-phosphate + CO2 + NADPH + H+ (R01528, EC 1.1.1.44). Catalysed by 6-phosphogluconate dehydrogenase: Pgd (112048148). Alternatively: 6-Phospho-D-gluconate + NAD+ <=> D-Ribulose 5-phosphate + CO2 + NADH + H+ (R10221, EC 1.1.1.343). Catalysed by 6-phosphogluconate dehydrogenase: Pgd.
4) D-Ribulose 5-phosphate <=> D-Xylulose 5-phosphate (R01529, EC 5.1.3.1). Catalysed by ribulose-phosphate 3-epimerase: Rpe (112053566).
5) From the product of step 3: D-Ribulose 5-phosphate <=> D-Ribose 5-phosphate. D-Ribose 5-phosphate <=> D-Ribulose 5-phosphate (R01056, EC 5.3.1.6). Catalysed by ribose 5-phosphate isomerase A: Rpi (112056630).
6) D-Ribose 5-phosphate + D-Xylulose 5-phosphate <=> Sedoheptulose 7-phosphate + D-Glyceraldehyde 3-phosphate. Sedoheptulose 7-phosphate + D-Glyceraldehyde 3-phosphate <=> D-Ribose 5-phosphate + D-Xylulose 5-phosphate (R01641, EC 2.2.1.1). Catalysed by transketolase: 112043839.
7) Sedoheptulose 7-phosphate + D-Glyceraldehyde 3-phosphate <=> D-Erythrose 4-phosphate + D-Fructose 6-phosphate (R08575, EC 2.2.1.2). Catalysed by transaldolase: Taldo (112053945).
8) D-Erythrose 4-phosphate + D-Xylulose 5-phosphate <=> D-Fructose 6-phosphate + D-Glyceraldehyde 3-phosphate. D-Fructose 6-phosphate + D-Glyceraldehyde 3-phosphate <=> D-Erythrose 4-phosphate + D-Xylulose 5-phosphate (R01067, EC 2.2.1.1). Catalysed by transketolase: 112043839.
9) D-Fructose 6-phosphate <=> alpha-D-Glucose 6-phosphate. alpha-D-Glucose 6-phosphate <=> D-Fructose 6-phosphate (R13199, EC 5.3.1.9). Catalysed by glucose-6-phosphate isomerase: Pgi (112050247).
10) alpha-D-Glucose 6-phosphate <=> beta-D-Glucose 6-phosphate (R02739, EC 5.1.3.15, 5.3.1.9). Catalysed by glucose-6-phosphate 1-epimerase: 112054289; glucose-6-phosphate isomerase: Pgi.

[Reaction sequence 2 (genes listed for only part of it)]
1) CO2 + D-Ribulose 1,5-bisphosphate <=> 3-Phospho-D-glycerate. Reaction R00024. No gene is listed for this step.
2) 3-Phospho-D-glycerate <=> 3-Phospho-D-glyceroyl phosphate. ATP + 3-Phospho-D-glycerate <=> ADP + 3-Phospho-D-glyceroyl phosphate (R01512, EC 2.7.2.3). Catalysed by phosphoglycerate kinase: Pgk (112050420).
3) 3-Phospho-D-glyceroyl phosphate <=> D-Glyceraldehyde 3-phosphate. D-Glyceraldehyde 3-phosphate + Orthophosphate + NAD+ <=> 3-Phospho-D-glyceroyl phosphate + NADH + H+ (R01061, EC 1.2.1.12). Catalysed by glyceraldehyde 3-phosphate dehydrogenase (phosphorylating): 112045331.
4) D-Glyceraldehyde 3-phosphate <=> Glycerone phosphate (R01015, EC 5.3.1.1). Catalysed by triosephosphate isomerase (TIM): Tpi (112046330).
5) D-Glyceraldehyde 3-phosphate + Glycerone phosphate <=> D-Fructose 1,6-bisphosphate. D-Fructose 1,6-bisphosphate <=> Glycerone phosphate + D-Glyceraldehyde 3-phosphate (R01068, EC 4.1.2.13). Catalysed by fructose-bisphosphate aldolase, class I: Ald1 (112048916).
6) D-Fructose 1,6-bisphosphate <=> D-Fructose 6-phosphate. D-Fructose 1,6-bisphosphate + H2O <=> D-Fructose 6-phosphate + Orthophosphate (R00762, EC 3.1.3.11). Catalysed by fructose-1,6-bisphosphatase I: fbp (112049511).
7) D-Fructose 6-phosphate + D-Glyceraldehyde 3-phosphate <=> D-Erythrose 4-phosphate + D-Xylulose 5-phosphate. Reaction R01067 (112043839), as in step 8 of reaction sequence 1.
8) D-Erythrose 4-phosphate + Glycerone phosphate <=> Sedoheptulose 1,7-bisphosphate. Sedoheptulose 1,7-bisphosphate <=> Glycerone phosphate + D-Erythrose 4-phosphate (R01829, EC 4.1.2.13). Catalysed by fructose-bisphosphate aldolase, class I: Ald1.
9) From the product of step 7: D-Erythrose 4-phosphate + D-Fructose 6-phosphate <=> Sedoheptulose 7-phosphate + D-Glyceraldehyde 3-phosphate. Reaction R08575 (Taldo), as in step 7 of reaction sequence 1.
10) From the product of step 8: Sedoheptulose 1,7-bisphosphate <=> Sedoheptulose 7-phosphate. Reaction R01845. No gene is listed for this step.
11) Sedoheptulose 7-phosphate + D-Glyceraldehyde 3-phosphate <=> D-Ribose 5-phosphate + D-Xylulose 5-phosphate. Reaction R01641 (112043839), as in step 6 of reaction sequence 1.
12) D-Ribose 5-phosphate <=> D-Ribulose 5-phosphate. Reaction R01056 (Rpi), as in step 5 of reaction sequence 1.
13) From the product of step 11: D-Xylulose 5-phosphate <=> D-Ribulose 5-phosphate. Reaction R01529 (Rpe), as in step 4 of reaction sequence 1.
14) D-Ribulose 5-phosphate <=> D-Ribulose 1,5-bisphosphate. Reaction R01523. No gene is listed for this step.

[Further reactions]
* Acetyl-CoA <=> Malonyl-CoA. ATP + Acetyl-CoA + HCO3- <=> ADP + Orthophosphate + Malonyl-CoA (R00742, EC 6.4.1.2). Catalysed by acetyl-CoA carboxylase / biotin carboxylase 1: ACC (112050375).
* 3-Hydroxypropionyl-CoA <=> Propenoyl-CoA. 3-Hydroxypropionyl-CoA <=> Propenoyl-CoA + H2O (R03045, EC 4.2.1.17). Catalysed by enoyl-CoA hydratase: Echs1 (112056603); enoyl-CoA hydratase / long-chain 3-hydroxyacyl-CoA dehydrogenase: Mtpalpha (112051091).
* Succinate <=> Fumarate. Quinone + Succinate <=> Hydroquinone + Fumarate (R02164, EC 1.3.5.1). Catalysed by succinate dehydrogenase (ubiquinone) flavoprotein subunit: SdhA (112049050); succinate dehydrogenase (ubiquinone) iron-sulfur subunit: SdhB (112050282), 112057102; succinate dehydrogenase (ubiquinone) cytochrome b560 subunit: 112050411; succinate dehydrogenase (ubiquinone) membrane anchor subunit: SdhD (112054582), 128198112, 128198115.
* Fumarate <=> (S)-Malate. (S)-Malate <=> Fumarate + H2O (R01082, EC 4.2.1.2). Catalysed by fumarate hydratase, class II: 112047557.
* Crotonoyl-CoA <=> (S)-3-Hydroxybutanoyl-CoA. (S)-3-Hydroxybutanoyl-CoA <=> Crotonoyl-CoA + H2O (R03026, EC 4.2.1.17). Catalysed by enoyl-CoA hydratase: Echs1; enoyl-CoA hydratase / long-chain 3-hydroxyacyl-CoA dehydrogenase: Mtpalpha.
* (S)-3-Hydroxybutanoyl-CoA <=> Acetoacetyl-CoA. (S)-3-Hydroxybutanoyl-CoA + NAD+ <=> Acetoacetyl-CoA + NADH + H+ (R01975, EC 1.1.1.35). Catalysed by 3-hydroxyacyl-CoA dehydrogenase: 3HCD (112044069), 112044079.
* Acetoacetyl-CoA <=> Acetyl-CoA. 2 Acetyl-CoA <=> CoA + Acetoacetyl-CoA (R00238, EC 2.3.1.9). Catalysed by acetyl-CoA C-acetyltransferase: Acat1 (112045442), 112045444.
* Pyruvate <=> Oxaloacetate. ATP + Pyruvate + HCO3- <=> ADP + Orthophosphate + Oxaloacetate (R00344, EC 6.4.1.1). Catalysed by pyruvate carboxylase: PCB (112057834).
* Oxaloacetate <=> (S)-Malate. (S)-Malate + NAD+ <=> Oxaloacetate + NADH + H+ (R00342, EC 1.1.1.37). Catalysed by malate dehydrogenase: Mdh1 (112044575); malate dehydrogenase: 112043590, Mdh2 (112045905), 112048982, 112050325, 112051891.
* 2-Oxoglutarate <=> Isocitrate. Isocitrate + NADP+ <=> 2-Oxoglutarate + CO2 + NADPH + H+ (R00267, EC 1.1.1.42). Catalysed by isocitrate dehydrogenase: 112051427, Idh (112054719).
* Isocitrate <=> cis-Aconitate. Isocitrate <=> cis-Aconitate + H2O (R01900, EC 4.2.1.3). Catalysed by aconitate hydratase: mAcon1 (112046502), 112055970.
* cis-Aconitate <=> Citrate. Citrate <=> cis-Aconitate + H2O (R01325, EC 4.2.1.3). Catalysed by aconitate hydratase: mAcon1, 112055970.
* Citrate <=> Acetyl-CoA. ATP + Citrate + CoA <=> ADP + Orthophosphate + Acetyl-CoA + Oxaloacetate (R00352, EC 2.3.3.8). Catalysed by ATP citrate (pro-S)-lyase: 112054577, 128199609.
* Oxaloacetate + Acetyl-CoA <=> Citrate. Citrate + CoA <=> Acetyl-CoA + H2O + Oxaloacetate (R00351, EC 2.3.3.1). Catalysed by citrate synthase: kdn (112053528).
* Isocitrate <=> Oxalosuccinate. Isocitrate + NADP+ <=> Oxalosuccinate + NADPH + H+ (R01899, EC 1.1.1.42). Catalysed by isocitrate dehydrogenase: 112051427, Idh.
* Oxalosuccinate <=> 2-Oxoglutarate. Oxalosuccinate <=> 2-Oxoglutarate + CO2 (R00268, EC 1.1.1.42). Catalysed by isocitrate dehydrogenase: 112051427, Idh.
* 2-Oxoglutarate <=> L-Glutamate. L-Glutamate + NADP+ + H2O <=> 2-Oxoglutarate + Ammonia + NADPH + H+ (R00248, EC 1.4.1.3). Catalysed by glutamate dehydrogenase (NAD(P)+): Gdh (112043616), 112043815.
* Glutaryl-CoA <=> Crotonoyl-CoA. Glutaryl-CoA + Electron-transferring flavoprotein <=> Crotonoyl-CoA + Reduced electron-transferring flavoprotein + CO2 (R02488, EC 1.3.8.6). Catalysed by glutaryl-CoA dehydrogenase: 112047344.
* L-2-Aminoadipate <=> 2-Oxoadipate. L-2-Aminoadipate + 2-Oxoglutarate <=> 2-Oxoadipate + L-Glutamate (R01939, EC 2.6.1.39). Catalysed by kynurenine/2-aminoadipate aminotransferase: 112051929.
* Glycine <=> L-Serine. 5,10-Methylenetetrahydrofolate + Glycine + H2O <=> Tetrahydrofolate + L-Serine (R00945, EC 2.1.2.1). Catalysed by glycine hydroxymethyltransferase: Shmt (112051508).
* L-Serine <=> Hydroxypyruvate. L-Serine + Glyoxylate <=> Hydroxypyruvate + Glycine (R00588, EC 2.6.1.45). Catalysed by alanine-glyoxylate transaminase / serine-glyoxylate transaminase / serine-pyruvate transaminase: Agxt (112056693).
* Hydroxypyruvate <=> D-Glycerate. D-Glycerate + NAD+ <=> Hydroxypyruvate + NADH + H+ (R01388, EC 1.1.1.81). Catalysed by glyoxylate/hydroxypyruvate reductase: 112057596.
* D-Glycerate <=> 2-Phospho-D-glycerate. D-Glycerate + ATP <=> 2-Phospho-D-glycerate + ADP (R08572, EC 2.7.1.165). Catalysed by glycerate 2-kinase: 112053995.
* 2-Phospho-D-glycerate <=> Phosphoenolpyruvate. 2-Phospho-D-glycerate <=> Phosphoenolpyruvate + H2O (R00658, EC 4.2.1.11). Catalysed by enolase 1/2/3: Eno (112046182).
* 5-Carboxy-2-pentenoyl-CoA <=> (3S)-3-Hydroxyadipyl-CoA. 5-Carboxy-2-pentenoyl-CoA + H2O <=> (3S)-3-Hydroxyadipyl-CoA (R06942, EC 4.2.1.17). Catalysed by enoyl-CoA hydratase: Echs1; enoyl-CoA hydratase / long-chain 3-hydroxyacyl-CoA dehydrogenase: Mtpalpha.
* (3S)-3-Hydroxyadipyl-CoA <=> 3-Oxoadipyl-CoA. (3S)-3-Hydroxyadipyl-CoA + NAD+ <=> 3-Oxoadipyl-CoA + NADH + H+ (R06941, EC 1.1.1.35). Catalysed by 3-hydroxyacyl-CoA dehydrogenase: 3HCD, 112044079.
* Oxaloacetate <=> L-Aspartate. L-Aspartate + 2-Oxoglutarate <=> Oxaloacetate + L-Glutamate (R00355, EC 2.6.1.1). Catalysed by aspartate aminotransferase, cytoplasmic: Got1 (112058408); aspartate aminotransferase, mitochondrial: Got2 (112054895).
* Pyruvate <=> L-Alanine. L-Alanine + 2-Oxoglutarate <=> Pyruvate + L-Glutamate (R00258, EC 2.6.1.2). Catalysed by alanine transaminase: 112047475, 112047496.
* Acetate <=> Acetyl-CoA. ATP + Acetate + CoA <=> AMP + Diphosphate + Acetyl-CoA (R00235, EC 6.2.1.1). Catalysed by acetyl-CoA synthetase: AcCoAS (112052754).
* Formate + Tetrahydrofolate <=> 10-Formyltetrahydrofolate. Tetrahydrofolate + Formate + ATP <=> ADP + Orthophosphate + 10-Formyltetrahydrofolate (R00943, EC 6.3.4.3). Catalysed by methylenetetrahydrofolate dehydrogenase (NADP+) / methenyltetrahydrofolate cyclohydrolase / formyltetrahydrofolate synthetase: pug (112047455).
* 10-Formyltetrahydrofolate <=> 5,10-Methenyltetrahydrofolate. 5,10-Methenyltetrahydrofolate + H2O <=> 10-Formyltetrahydrofolate + H+ (R01655, EC 3.5.4.9). Catalysed by methylenetetrahydrofolate dehydrogenase (NADP+) / methenyltetrahydrofolate cyclohydrolase / formyltetrahydrofolate synthetase: pug.
* 5,10-Methenyltetrahydrofolate <=> 5,10-Methylenetetrahydrofolate. 5,10-Methylenetetrahydrofolate + NADP+ <=> 5,10-Methenyltetrahydrofolate + NADPH (R01220, EC 1.5.1.5). Catalysed by methylenetetrahydrofolate dehydrogenase (NADP+) / methenyltetrahydrofolate cyclohydrolase / formyltetrahydrofolate synthetase: pug.
* (2R)-3-Sulfolactate <=> 3-Sulfopyruvate. (2R)-3-Sulfolactate + NAD+ <=> 3-Sulfopyruvate + NADH + H+ (R07136, EC 1.1.1.37). Catalysed by malate dehydrogenase: Mdh1; malate dehydrogenase: 112043590, Mdh2, 112048982, 112050325, 112051891.
* 3-Oxopropanoate <=> Acetyl-CoA. 3-Oxopropanoate + CoA + NAD+ <=> Acetyl-CoA + CO2 + NADH + H+ (R00705, EC 1.2.1.18, 1.2.1.27). Catalysed by malonate-semialdehyde dehydrogenase (acetylating) / methylmalonate-semialdehyde dehydrogenase: 112056548.
* 3-Oxopropanoate <=> Acetyl-CoA. 3-Oxopropanoate + CoA + NADP+ <=> Acetyl-CoA + CO2 + NADPH + H+ (R00706, EC 1.2.1.18). Catalysed by malonate-semialdehyde dehydrogenase (acetylating) / methylmalonate-semialdehyde dehydrogenase: 112056548.
* D-Fructose 6-phosphate <=> D-Fructose 1,6-bisphosphate. ATP + D-Fructose 6-phosphate <=> ADP + D-Fructose 1,6-bisphosphate (R00756, EC 2.7.1.11). Catalysed by 6-phosphofructokinase 1: Pfk (112046902).
* (S)-Malate <=> Pyruvate + CO2. (S)-Malate + NADP+ <=> Pyruvate + CO2 + NADPH + H+ (R00216, EC 1.1.1.40). Catalysed by malate dehydrogenase (oxaloacetate-decarboxylating)(NADP+): 112049783, Men-b (112051601).
* Sulfate <=> Adenylyl sulfate. ATP + Sulfate <=> Diphosphate + Adenylyl sulfate (R00529, EC 2.7.7.4). Catalysed by 3'-phosphoadenosine 5'-phosphosulfate synthase: Papss (112047158).
* Adenylyl sulfate <=> 3'-Phosphoadenylyl sulfate. ATP + Adenylyl sulfate <=> ADP + 3'-Phosphoadenylyl sulfate (R00509, EC 2.7.1.25). Catalysed by 3'-phosphoadenosine 5'-phosphosulfate synthase: Papss.
* Acetaldehyde <=> Acetate. Acetaldehyde + NAD+ + H2O <=> Acetate + NADH + H+ (R00710, EC 1.2.1.3). Catalysed by aldehyde dehydrogenase (NAD+): 112044500, 112044510, 112044526, Aldh (112046366); aldehyde dehydrogenase family 7 member A1: Aldh7A1 (112052143).
* Acetaldehyde <=> Acetate. Acetaldehyde + NADP+ + H2O <=> Acetate + NADPH + H+ (R00711, EC 1.2.1.5). Catalysed by aldehyde dehydrogenase (NAD(P)+): Aldh-III (112057294).
* Glycolate <=> Glyoxylate. Glycolate + NADP+ <=> Glyoxylate + NADPH + H+ (R00465, EC 1.1.1.79). Catalysed by glyoxylate/hydroxypyruvate reductase: 112057596.
* Glycolate <=> Glyoxylate. Glycolate + Oxygen <=> Glyoxylate + Hydrogen peroxide (R00475, EC 1.1.3.15). Catalysed by (S)-2-hydroxy-acid oxidase: 112057676, 112057678.
* 3-Hydroxypropanoate <=> 3-Oxopropanoate. 3-Hydroxypropanoate + NAD+ <=> 3-Oxopropanoate + NADH + H+ (R01608, EC 1.1.1.59). Catalysed by 3-hydroxyisobutyrate/3-hydroxypropionate dehydrogenase: hibadh (112043769).
* Succinate <=> Succinyl-CoA. ITP + Succinate + CoA <=> IDP + Orthophosphate + Succinyl-CoA (R00727, EC 6.2.1.4). Catalysed by succinyl-CoA synthetase alpha subunit: Scsalpha1 (112050670); succinyl-CoA synthetase beta subunit: ScsbetaA (112047279), ScsbetaG (112051781).
* Fumarate + Acetoacetate <=> 4-Fumarylacetoacetate. Acetoacetate + Fumarate <=> 4-Fumarylacetoacetate + H2O (R01364, EC 3.7.1.2). Catalysed by fumarylacetoacetase: Faa (112044591).
* Pyruvate <=> Phosphoenolpyruvate. ATP + Pyruvate <=> ADP + Phosphoenolpyruvate (R00200, EC 2.7.1.40). Catalysed by pyruvate kinase: 112043476, 112047769.
* Pyruvate <=> Acetyl-CoA. Pyruvate + CoA + NAD+ <=> Acetyl-CoA + CO2 + NADH + H+ (R00209, EC 1.2.1.104). Catalysed by pyruvate dehydrogenase E1 component subunit alpha: L(b002) (112049153); pyruvate dehydrogenase E1 component subunit beta: Pdhb (112046964); dihydrolipoyl dehydrogenase: DLDH (112043716); pyruvate dehydrogenase E2 component (dihydrolipoyllysine-residue acetyltransferase): muc (112045257).
* Succinate semialdehyde <=> Succinate. Succinate semialdehyde + NAD+ + H2O <=> Succinate + NADH + H+ (R00713, EC 1.2.1.24). Catalysed by succinate-semialdehyde dehydrogenase: Ssadh (112045971).
* Oxaloacetate <=> Phosphoenolpyruvate. GTP + Oxaloacetate <=> GDP + Phosphoenolpyruvate + CO2 (R00431, EC 4.1.1.32). Catalysed by phosphoenolpyruvate carboxykinase (GTP): 112049082.
* Oxaloacetate <=> Phosphoenolpyruvate. ITP + Oxaloacetate <=> IDP + Phosphoenolpyruvate + CO2 (R00726, EC 4.1.1.32). Catalysed by phosphoenolpyruvate carboxykinase (GTP): 112049082.
* L-Glutamate <=> L-Glutamine. 2 L-Glutamate + NAD+ <=> L-Glutamine + 2-Oxoglutarate + NADH + H+ (R00093, EC 1.4.1.14). Catalysed by glutamate synthase (NADH): Gogat (112047329).
* L-Glutamate <=> 2-Oxoglutarate. L-Glutamate + NAD+ + H2O <=> 2-Oxoglutarate + Ammonia + NADH + H+ (R00243, EC 1.4.1.3). Catalysed by glutamate dehydrogenase (NAD(P)+): Gdh, 112043815.
* 2-Oxoglutarate <=> Succinyl-CoA. 2-Oxoglutarate + CoA + NAD+ <=> Succinyl-CoA + CO2 + NADH + H+ (R08549, EC 1.2.1.105). Catalysed by 2-oxoglutarate dehydrogenase E1 component: Nc73EF (112055393); dihydrolipoyl dehydrogenase: DLDH; 2-oxoglutarate dehydrogenase E2 component (dihydrolipoamide succinyltransferase): 112045805, 112057507.
* L-Glutamate <=> 4-Aminobutanoate. L-Glutamate <=> 4-Aminobutanoate + CO2 (R00261, EC 4.1.1.15). Catalysed by glutamate decarboxylase: Gad1 (112053175).
* 4-Aminobutanoate <=> Succinate semialdehyde. 4-Aminobutanoate + 2-Oxoglutarate <=> Succinate semialdehyde + L-Glutamate (R01648, EC 2.6.1.19). Catalysed by 4-aminobutyrate aminotransferase / (S)-3-amino-2-methylpropionate transaminase: Gabat (112052459).
* L-Glutamate <=> L-Glutamyl-tRNA(Glu). tRNA(Glu) + L-Glutamate + ATP <=> L-Glutamyl-tRNA(Glu) + Diphosphate + AMP (R05578, EC 6.1.1.17). Catalysed by glutamyl-tRNA synthetase: GluRS-m (112043221); bifunctional glutamyl/prolyl-tRNA synthetase: GluProRS (112057188).
* 5-Aminolevulinate <=> Porphobilinogen. 2 5-Aminolevulinate <=> Porphobilinogen + 2 H2O (R00036, EC 4.2.1.24). Catalysed by porphobilinogen synthase: 112054597.
* Porphobilinogen <=> Hydroxymethylbilane. 4 Porphobilinogen + H2O <=> Hydroxymethylbilane + 4 Ammonia (R00084, EC 2.5.1.61). Catalysed by hydroxymethylbilane synthase: l(3)02640 (112051205).
* Hydroxymethylbilane <=> Uroporphyrinogen III. Hydroxymethylbilane <=> Uroporphyrinogen III + H2O (R03165, EC 4.2.1.75). Catalysed by uroporphyrinogen-III synthase: Uros1 (112046120).
* Isocitrate <=> 2-Oxoglutarate. Isocitrate + NAD+ <=> 2-Oxoglutarate + CO2 + NADH + H+ (R00709, EC 1.1.1.41). Catalysed by isocitrate dehydrogenase (NAD+): Idh3b (112047847), Idh3a (112049313), Idh3g (112052021).
* 3-Phospho-D-glycerate <=> 3-Phosphonooxypyruvate. 3-Phospho-D-glycerate + NAD+ <=> 3-Phosphonooxypyruvate + NADH + H+ (R01513, EC 1.1.1.95). Catalysed by D-3-phosphoglycerate dehydrogenase / 2-oxoglutarate reductase: 112048346.
* D-Ribose 5-phosphate <=> 5-Phospho-alpha-D-ribose 1-diphosphate. ATP + D-Ribose 5-phosphate <=> AMP + 5-Phospho-alpha-D-ribose 1-diphosphate (R01049, EC 2.7.6.1). Catalysed by ribose-phosphate pyrophosphokinase: 112046373, Prps (112049440).
* L-2-Aminoadipate 6-semialdehyde <=> L-2-Aminoadipate. L-2-Aminoadipate 6-semialdehyde + NAD+ + H2O <=> L-2-Aminoadipate + NADH + H+ (R03102, EC 1.2.1.31). Catalysed by aldehyde dehydrogenase family 7 member A1: Aldh7A1.
* L-2-Aminoadipate 6-semialdehyde <=> L-2-Aminoadipate. L-2-Aminoadipate 6-semialdehyde + NADP+ + H2O <=> L-2-Aminoadipate + NADPH + H+ (R03103, EC 1.2.1.31). Catalysed by aldehyde dehydrogenase family 7 member A1: Aldh7A1.
* Hydrogen sulfide + O-Acetyl-L-serine <=> Acetate + L-Cysteine. O-Acetyl-L-serine + Hydrogen sulfide <=> L-Cysteine + Acetate (R00897, EC 2.5.1.47). Catalysed by cysteine synthase: 112044709, 112044710.
* L-Serine <=> 5,10-Methylenetetrahydromethanopterin. L-Serine + 5,6,7,8-Tetrahydromethanopterin <=> 5,10-Methylenetetrahydromethanopterin + Glycine + H2O (R09099, EC 2.1.2.1). Catalysed by glycine hydroxymethyltransferase: Shmt.
* 2-Phospho-D-glycerate <=> 3-Phospho-D-glycerate (R01518, EC 5.4.2.11). Catalysed by 2,3-bisphosphoglycerate-dependent phosphoglycerate mutase: Pglym (112042808).
* alpha-D-Glucose 6-phosphate <=> beta-D-Fructose 6-phosphate (R02740, EC 5.3.1.9). Catalysed by glucose-6-phosphate isomerase: Pgi.
* Homogentisate <=> 4-Maleylacetoacetate. Homogentisate + Oxygen <=> 4-Maleylacetoacetate (R02519, EC 1.13.11.5). Catalysed by homogentisate 1,2-dioxygenase: hgo (112045332).
* 4-Maleylacetoacetate <=> 4-Fumarylacetoacetate (R03181, EC 5.2.1.2). Catalysed by maleylacetoacetate isomerase: GSTz2 (112055744), GSTz1 (112056883).
* S-(Hydroxymethyl)glutathione <=> S-Formylglutathione. S-(Hydroxymethyl)glutathione + NAD+ <=> S-Formylglutathione + NADH + H+ (R06983, EC 1.1.1.284). Catalysed by S-(hydroxymethyl)glutathione dehydrogenase / alcohol dehydrogenase: Fdh (112045663).
* S-Formylglutathione <=> Formate. S-Formylglutathione + H2O <=> Formate + Glutathione (R00527, EC 3.1.2.12). Catalysed by S-formylglutathione hydrolase: 112043330.
* Xanthine <=> Urate. Xanthine + NAD+ + H2O <=> Urate + NADH + H+ (R02103, EC 1.17.1.4). Catalysed by xanthine dehydrogenase/oxidase: ry (112045001), Xdh2 (112045016), 112054404, 112054752, 112054753, 112054754, 112054755, 112054759, 112054963, 112057810, 112057811, 112057812, 112057839, 112057840, 112057841, 112057856.
* Urate <=> 5-Hydroxyisourate. Urate + Oxygen + H2O <=> 5-Hydroxyisourate + Hydrogen peroxide (R02106, EC 1.7.3.3). Catalysed by urate oxidase: Uro (112058287).
* 5-Hydroxyisourate <=> 5-Hydroxy-2-oxo-4-ureido-2,5-dihydro-1H-imidazole-5-carboxylate. 5-Hydroxyisourate + H2O <=> 5-Hydroxy-2-oxo-4-ureido-2,5-dihydro-1H-imidazole-5-carboxylate (R06601, EC 3.5.2.17). Catalysed by 5-hydroxyisourate hydrolase: 112047798.
* (S)-Allantoin <=> Allantoate. (S)-Allantoin + H2O <=> Allantoate (R02425, EC 3.5.2.5). Catalysed by allantoinase: 112050074, 112050108.
* Allantoate <=> (S)-Ureidoglycolate + Urea. Allantoate + H2O <=> (S)-Ureidoglycolate + Urea (R02422, EC 3.5.3.4). Catalysed by allantoicase: 112055810.
* Ammonia <=> L-Glutamine. ATP + L-Glutamate + Ammonia <=> ADP + Orthophosphate + L-Glutamine (R00253, EC 6.3.1.2). Catalysed by glutamine synthetase: Gs2 (112042926), 112044165, 112044265, 112057697.
* 1,3,7-Trimethyluric acid <=> 3,6,8-Trimethylallantoin. 1,3,7-Trimethyluric acid + Oxygen + 2 H2O <=> 3,6,8-Trimethylallantoin + CO2 + Hydrogen peroxide (R07981, EC 1.7.3.3). Catalysed by urate oxidase: Uro.
* 3'-Phosphoadenylyl sulfate <=> Adenylyl sulfate. 3'-Phosphoadenylyl sulfate + H2O <=> Adenylyl sulfate + Orthophosphate (R00508, EC 3.1.3.7). Catalysed by 3'(2'), 5'-bisphosphate nucleotidase: 112044285; Golgi-resident PAP phosphatase: 112051351.
* Sulfite <=> Sulfate. Sulfite + Oxygen + H2O <=> Sulfate + Hydrogen peroxide (R00533, EC 1.8.3.1). Catalysed by sulfite oxidase: shop (112047969).
* S-Sulfanylglutathione <=> Sulfite. S-Sulfanylglutathione + Oxygen + H2O <=> Glutathione + Sulfite (R08678, EC 1.13.11.18). Catalysed by sulfur dioxygenase: 112046677.
* Methanethiol <=> Hydrogen sulfide. Methanethiol + Oxygen + H2O <=> Hydrogen sulfide + Formaldehyde + Hydrogen peroxide (R01851, EC 1.8.3.4). Catalysed by methanethiol oxidase: 112054250.
* D-Glucose 1-phosphate <=> UDP-glucose. UTP + D-Glucose 1-phosphate <=> Diphosphate + UDP-glucose (R00289, EC 2.7.7.9). Catalysed by UTP--glucose-1-phosphate uridylyltransferase: UGP (112057705).
* UDP-glucose <=> UDP-glucuronate. UDP-glucose + H2O + 2 NAD+ <=> UDP-glucuronate + 2 NADH + 2 H+ (R00286, EC 1.1.1.22). Catalysed by UDPglucose 6-dehydrogenase: sgl (112056019).
* O-Phospho-L-serine <=> L-Serine. O-Phospho-L-serine + H2O <=> L-Serine + Orthophosphate (R00582, EC 3.1.3.3). Catalysed by phosphoserine phosphatase: aay (112053663).
* Ethanol <=> Acetaldehyde. Ethanol + NADP+ <=> Acetaldehyde + NADPH + H+ (R00746, EC 1.1.1.2). Catalysed by alcohol dehydrogenase (NADP+): 112047202, 112047213, 112056017.
* Ethanol <=> Acetaldehyde. Ethanol + NAD+ <=> Acetaldehyde + NADH + H+ (R00754, EC 1.1.1.1). Catalysed by S-(hydroxymethyl)glutathione dehydrogenase / alcohol dehydrogenase: Fdh.
* D-Fructose 1-phosphate <=> Glycerone phosphate. D-Fructose 1-phosphate <=> Glycerone phosphate + D-Glyceraldehyde (R02568, EC 4.1.2.13). Catalysed by fructose-bisphosphate aldolase, class I: Ald1.
* alpha-D-Glucose <=> beta-D-Glucose (R01602, EC 5.1.3.3). Catalysed by aldose 1-epimerase: 112042892, 112056640.
* D-Glucono-1,5-lactone <=> D-Gluconic acid. D-Glucono-1,5-lactone + H2O <=> D-Gluconic acid (R01519, EC 3.1.1.17). Catalysed by gluconolactonase: 112047369, 112047382.
* beta-D-Glucose <=> beta-D-Glucose 6-phosphate. ATP + beta-D-Glucose <=> ADP + beta-D-Glucose 6-phosphate (R01600, EC 2.7.1.1). Catalysed by hexokinase: Hex-A (112046122), 112047009.
* beta-D-Glucose <=> beta-D-Glucose 6-phosphate. beta-D-Glucose + ADP <=> beta-D-Glucose 6-phosphate + AMP (R09086, EC 2.7.1.147). Catalysed by ADP-dependent glucokinase: 112055004.
* alpha-D-Glucose <=> alpha-D-Glucose 6-phosphate. ATP + alpha-D-Glucose <=> ADP + alpha-D-Glucose 6-phosphate (R01786, EC 2.7.1.1). Catalysed by hexokinase: Hex-A, 112047009.
* alpha-D-Glucose <=> alpha-D-Glucose 6-phosphate. alpha-D-Glucose + ADP <=> alpha-D-Glucose 6-phosphate + AMP (R09085, EC 2.7.1.147). Catalysed by ADP-dependent glucokinase: 112055004.
* D-Glucose 1-phosphate <=> alpha-D-Glucose 6-phosphate (R00959, EC 5.4.2.2). Catalysed by phosphoglucomutase: Pgm1 (112049213); phosphoglucomutase / phosphopentomutase: Pgm2a (112058491).
* Butanoyl-CoA <=> Crotonoyl-CoA. Butanoyl-CoA + FAD <=> FADH2 + Crotonoyl-CoA (R01175, EC 1.3.8.1). Catalysed by butyryl-CoA dehydrogenase: Arc42 (112050073).
* Benzoyl phosphate <=> Benzoate. Benzoyl phosphate + H2O <=> Benzoate + Orthophosphate (R01421, EC 3.6.1.7). Catalysed by acylphosphatase: 112044471, 112058486.
* Pyridoxamine <=> Pyridoxal. Pyridoxamine + H2O + Oxygen <=> Pyridoxal + Ammonia + Hydrogen peroxide (R01710, EC 1.4.3.5). Catalysed by pyridoxamine 5'-phosphate oxidase: Pnpo (112043549).
* Pyridoxine <=> Pyridoxal. Pyridoxine + Oxygen <=> Pyridoxal + Hydrogen peroxide (R01711, EC 1.4.3.5). Catalysed by pyridoxamine 5'-phosphate oxidase: Pnpo.
* L-Threonine <=> Glycine. L-Threonine <=> Glycine + Acetaldehyde (R00751, EC 4.1.2.48). Catalysed by threonine aldolase: 112046555.
* (S)-Lactate <=> Pyruvate. (S)-Lactate + NAD+ <=> Pyruvate + NADH + H+ (R00703, EC 1.1.1.27). Catalysed by L-lactate dehydrogenase: Ldh (112050446).
* epsilon-Caprolactone <=> 6-Hydroxyhexanoic acid. epsilon-Caprolactone + H2O <=> 6-Hydroxyhexanoic acid (R03751, EC 3.1.1.17). Catalysed by gluconolactonase: 112047369, 112047382.
* 6-Hydroxyhexanoic acid <=> Adipate semialdehyde. 6-Hydroxyhexanoic acid + NADP+ <=> Adipate semialdehyde + NADPH + H+ (R05231, EC 1.1.1.2). Catalysed by alcohol dehydrogenase (NADP+): 112047202, 112047213, 112056017.
* 3-Hydroxy-3-(4-methylpent-3-en-1-yl)glutaryl-CoA <=> 7-Methyl-3-oxo-6-octenoyl-CoA. 3-Hydroxy-3-(4-methylpent-3-en-1-yl)glutaryl-CoA <=> 7-Methyl-3-oxo-6-octenoyl-CoA + Acetate (R08090, EC 4.1.3.4). Catalysed by hydroxymethylglutaryl-CoA lyase: Hmgc (112054173).
* 3-Hydroxy-5-methylhex-4-enoyl-CoA <=> 5-Methyl-3-oxo-4-hexenoyl-CoA. 3-Hydroxy-5-methylhex-4-enoyl-CoA + NAD+ <=> 5-Methyl-3-oxo-4-hexenoyl-CoA + NADH + H+ (R08094, EC 1.1.1.35). Catalysed by 3-hydroxyacyl-CoA dehydrogenase: 3HCD, 112044079.
* O-Phospho-L-serine <=> 3-Phosphonooxypyruvate. O-Phospho-L-serine + 2-Oxoglutarate <=> 3-Phosphonooxypyruvate + L-Glutamate (R04173, EC 2.6.1.52). Catalysed by phosphoserine aminotransferase: Psat1 (112049764), 112049766.
* Chloroacetaldehyde <=> Chloroacetic acid. Chloroacetaldehyde + NAD+ + H2O <=> Chloroacetic acid + NADH + H+ (R05286, EC 1.2.1.3). Catalysed by aldehyde dehydrogenase (NAD+): 112044500, 112044510, 112044526, Aldh.
* trans-3-Chloro-2-propene-1-ol <=> trans-3-Chloroallyl aldehyde. trans-3-Chloro-2-propene-1-ol + NAD+ <=> trans-3-Chloroallyl aldehyde + NADH + H+ (R05233, EC 1.1.1.1). Catalysed by S-(hydroxymethyl)glutathione dehydrogenase / alcohol dehydrogenase: Fdh.
* trans-3-Chloroallyl aldehyde <=> trans-3-Chloroacrylic acid. trans-3-Chloroallyl aldehyde + H2O <=> trans-3-Chloroacrylic acid + 2 H+ (R05237, EC 1.2.1.3). Catalysed by aldehyde dehydrogenase (NAD+): 112044500, 112044510, 112044526, Aldh.
* cis-3-Chloro-2-propene-1-ol <=> cis-3-Chloroallyl aldehyde. cis-3-Chloro-2-propene-1-ol + NAD+ <=> cis-3-Chloroallyl aldehyde + NADH + H+ (R05234, EC 1.1.1.1). Catalysed by S-(hydroxymethyl)glutathione dehydrogenase / alcohol dehydrogenase: Fdh.
* cis-3-Chloroallyl aldehyde <=> cis-3-Chloroacrylic acid. cis-3-Chloroallyl aldehyde + H2O <=> cis-3-Chloroacrylic acid + 2 H+ (R05238, EC 1.2.1.3). Catalysed by aldehyde dehydrogenase (NAD+): 112044500, 112044510, 112044526, Aldh.
* Phenylacetaldehyde <=> Phenylacetic acid. Phenylacetaldehyde + NAD+ + H2O <=> Phenylacetic acid + NADH + H+ (R02536, EC 1.2.1.5). Catalysed by aldehyde dehydrogenase (NAD(P)+): Aldh-III.
* Phenylacetaldehyde <=> Phenylacetic acid. Phenylacetaldehyde + NADP+ + H2O <=> Phenylacetic acid + NADPH + H+ (R02537, EC 1.2.1.5). Catalysed by aldehyde dehydrogenase (NAD(P)+): Aldh-III.
* 1-Hydroxymethylnaphthalene <=> 1-Naphthaldehyde. 1-Hydroxymethylnaphthalene + NAD+ <=> 1-Naphthaldehyde + NADH + H+ (R06917, EC 1.1.1.1). Catalysed by S-(hydroxymethyl)glutathione dehydrogenase / alcohol dehydrogenase: Fdh.
* (2-Naphthyl)methanol <=> 2-Naphthaldehyde. (2-Naphthyl)methanol + NAD+ <=> 2-Naphthaldehyde + NADH + H+ (R06927, EC 1.1.1.1). Catalysed by S-(hydroxymethyl)glutathione dehydrogenase / alcohol dehydrogenase: Fdh.
* L-Fuconate <=> 2-Dehydro-3-deoxy-L-fuconate. L-Fuconate <=> 2-Dehydro-3-deoxy-L-fuconate + H2O (R03688, EC 4.2.1.68). Catalysed by L-fuconate dehydratase: 112052092.

[Other genes on the map]
* Amacr (112055554): alpha-methylacyl-CoA racemase [K01796; EC 5.1.99.4]

Name of this pathway: Microbial metabolism in diverse environments - Bicyclus anynana (squinting bush brown)
KEGG pathway bany01120
Class: Pathway map

[Modules complete in this genome]
* Pentose phosphate pathway (Pentose phosphate cycle) (M00004)
* Pentose phosphate pathway, oxidative phase, glucose-6P => ribulose-5P (M00006)
* Pentose phosphate pathway, non-oxidative phase, fructose-6P => ribose-5P (M00007)
